De Novo Triacylglycerol Biosynthesis TG(16:0/16:1(9Z)/22:5(4Z,7Z,10Z,13Z,16Z)) (SMP0017800, PW018675)

Organism: Homo sapiens
Category: Metabolite Pathway / Metabolic

Summary:
A triglyceride (TG, triacylglycerol, TAG, or triacylglyceride) is an ester derived from glycerol and three fatty acids. Triglycerides are the main constituents of body fat in humans and other animals, as well as vegetable fat. They are also present in the blood to enable the bidirectional transference of adipose fat and blood glucose from the liver, and are a major component of human skin oils. (Wikipedia) De novo biosynthesis of triglycerides is also known as the phosphatidic acid pathway, and it is mainly associated with the liver and adipose tissue. All membrane-localized enzymes are coloured dark green in the image. First, dihydroxyacetone phosphate (or glycerone phosphate) from glycolysis is used by the cytosolic enzyme glycerol-3-phosphate dehydrogenase [NAD(+)] to synthesize sn-glycerol 3-phosphate. Second, the mitochondrial outer membrane enzyme glycerol-3-phosphate acyltransferase esterifies an acyl-group to the sn-1 position of sn-glycerol 3-phosphate to form 1-acyl-sn-glycerol 3-phosphate (lysophosphatidic acid or LPA). The next three steps are localized to the endoplasmic reticulum membrane. The enzyme 1-acyl-sn-glycerol-3-phosphate acyltransferase converts LPA into phosphatidic acid (1,2-diacyl-sn-glycerol 3-phosphate) by esterifying an acyl-group to the sn-2 position of the glycerol backbone. Next, magnesium-dependent phosphatidate phosphatase catalyzes the conversion of phosphatidic acid into diacylglycerol. Last, the enzyme diacylglycerol O-acyltransferase synthesizes triacylglycerol from diacylglycerol and a fatty acyl-CoA.

Reactions and transport:
1. NADH + Dihydroxyacetone phosphate + Hydrogen Ion => NAD + Glycerol 3-phosphate; catalysed by Glycerol-3-phosphate dehydrogenase [NAD(+)], cytoplasmic (GPD1)
2. Palmityl-CoA + Glycerol 3-phosphate => Coenzyme A + LPA(16:0/0:0); catalysed by Glycerol-3-phosphate acyltransferase 1, mitochondrial (GPAM)
3. LPA(16:0/0:0) + Palmitoleyl-CoA => Coenzyme A + PA(16:0/16:1(9Z)); catalysed by 1-acyl-sn-glycerol-3-phosphate acyltransferase alpha (AGPAT1)
4. Water + PA(16:0/16:1(9Z)) => DG(16:0/16:1(9Z)/0:0) + Phosphate; catalysed by Phosphatidate phosphatase LPIN1 (LPIN1)
5. Osbondoyl-CoA + DG(16:0/16:1(9Z)/0:0) => Coenzyme A + TG(16:0/16:1(9Z)/22:5(4Z,7Z,10Z,13Z,16Z)); catalysed by Diacylglycerol O-acyltransferase 1 (DGAT1)

Linked pathways:
Glycolysis via Dihydroxyacetone phosphate

Proteins:
Glycerol-3-phosphate acyltransferase 1, mitochondrial (GPAM, Q9HCL2); Glycerol-3-phosphate dehydrogenase [NAD(+)], cytoplasmic (GPD1, P21695); 1-acyl-sn-glycerol-3-phosphate acyltransferase alpha (AGPAT1, Q99943); Diacylglycerol O-acyltransferase 1 (DGAT1, O75907); Phosphatidate phosphatase LPIN1 (LPIN1, Q14693)

Metabolites:
Coenzyme A; DG(16:0/16:1(9Z)/0:0); Dihydroxyacetone phosphate; Glycerol 3-phosphate; Hydrogen Ion; LPA(16:0/0:0); NAD; NADH; Osbondoyl-CoA; PA(16:0/16:1(9Z)); Palmitoleyl-CoA; Palmityl-CoA; Phosphate; TG(16:0/16:1(9Z)/22:5(4Z,7Z,10Z,13Z,16Z)); Water

References:
PMID 18238778, PMID 21873652, PMID 16214399, PMID 8944226, PMID 24549054, PMID 7772607, PMID 14702039, PMID 17974005